One subsystem of MethanosarcinaMazei.mdl (vicru93/Community-scale-metabolic-modelling-in-AD), a genome-scale metabolic model of an organism or community that the file does not name: 13 reactions and 16 genes.
The model file names no subsystems; reactions are grouped by the subsystem or pathway that their identifiers have in BiGG, VMH, KEGG or MetaCyc, so a group may be only a fragment of its pathway.

1. Phosphatidylserine decarboxylase (n-C14:0), EC 4.1.1.65
   2 H+ + phosphatidylserine ditetradecanoyl → CO2 + phosphatidylethanolamine ditetradecanoyl  (cytosol)
   Genes: Methanosarcina_Mazei_REF.CDS.4075

2. Phosphatidylserine decarboxylase (n-C18:0), EC 4.1.1.65
   2 H+ + phosphatidylserine dioctadecanoyl → CO2 + phosphatidylethanolamine dioctadecanoyl  (cytosol)
   Genes: Methanosarcina_Mazei_REF.CDS.4075

3. Phosphatidylserine decarboxylase (n-C12:0), EC 4.1.1.65
   2 H+ + phosphatidylserine didodecanoyl → CO2 + phosphatidylethanolamine didodecanoyl  (cytosol)
   Genes: Methanosarcina_Mazei_REF.CDS.4075

4. Phosphatidylserine decarboxylase (n-C16:1), EC 4.1.1.65
   2 H+ + phosphatidylserine dihexadec-9-enoyl → CO2 + phosphatidylethanolamine dihexadec-9enoyl  (cytosol)
   Genes: Methanosarcina_Mazei_REF.CDS.4075

5. Phosphatidylserine decarboxylase (n-C16:0), EC 4.1.1.65
   2 H+ + phosphatidylserine dihexadecanoyl → CO2 + phosphatidylethanolamine dihexadecanoyl  (cytosol)
   Genes: Methanosarcina_Mazei_REF.CDS.4075

6. Phosphatidylserine decarboxylase (n-C14:1), EC 4.1.1.65
   2 H+ + phosphatidylserine ditetradec-7-enoyl → CO2 + phosphatidylethanolamine ditetradec-7-enoyl  (cytosol)
   Genes: Methanosarcina_Mazei_REF.CDS.4075

7. Phosphatidylserine decarboxylase (n-C18:1), EC 4.1.1.65
   2 H+ + phosphatidylserine dioctadec-11-enoyl → CO2 + phosphatidylethanolamine dioctadec-11-enoyl  (cytosol)
   Genes: Methanosarcina_Mazei_REF.CDS.4075

8. aldose reductase (acetol)
   NADH + H+ + Acetol ⇌ NAD + (R)-1,2-Propanediol  (cytosol)
   Genes: Methanosarcina_Mazei_REF.CDS.1249_mRNA and Methanosarcina_Mazei_REF.CDS.1249 and Methanosarcina_Mazei_REF.CDS.3668_mRNA and Methanosarcina_Mazei_REF.CDS.3668

9. CTP:2,3-bis-O-(geranylgeranyl)-sn-glycerol-1-phosphatecytidylyltransferase, EC 2.7.7.67
   CTP + 2,3-Bis-O-(geranylgeranyl)glycerol 1-phosphate ⇌ PPi + CDP-2,3-bis-O-(geranylgeranyl)-sn-glycerol  (cytosol)
   Genes: Methanosarcina_Mazei_REF.CDS.1485 and Methanosarcina_Mazei_REF.CDS.1485_mRNA

10. CDP-2,3-bis-O-(geranylgeranyl)-sn-glycerol:L-serine 2,3-bis-O-(geranylgeranyl)-sn-glycerol phosphotransferase, EC 2.7.8.38
   L-Serine + CDP-2,3-bis-O-(geranylgeranyl)-sn-glycerol → CMP + H+ + (2S,8S,12E,16E,20E)-2-azaniumyl-13,17,21,25-tetramethyl-5-oxido-8-{[(2E,6E,10E)-3,7,11,15-tetramethylhexadeca-2,6,10,14-tetraen-1-yl]oxy}-4,6,10-trioxa-5-phosphahexacosa-12,16,20,24-tetraen-1-oate 5-oxide  (cytosol)
   Genes: Methanosarcina_Mazei_REF.CDS.4074

11. sn-Glycerol-1-phosphate:NADP 2-oxidoreductase, EC 1.1.1.261
   NADP + DL-Glyceryl 1-phosphate ⇌ NADPH + H+ + Glycerone-phosphate  (cytosol)
   Genes: Methanosarcina_Mazei_REF.CDS.892_mRNA and Methanosarcina_Mazei_REF.CDS.892

12. 2,3-bis-(O-phytany)l-sn-glycerol 1-phosphate:NAD+ oxidoreductase, EC 1.3.1.101
   8 NADH + 8 H+ + 2,3-Bis-O-(geranylgeranyl)glycerol 1-phosphate → 8 NAD + (2S)-2,3-bis{[(3R,7R,11R)-3,7,11,15-tetramethylhexadecyl]oxy}propyl phosphate  (cytosol)
   Genes: Methanosarcina_Mazei_REF.CDS.732 and Methanosarcina_Mazei_REF.CDS.238_mRNA and Methanosarcina_Mazei_REF.CDS.2801 and Methanosarcina_Mazei_REF.CDS.2801_mRNA and Methanosarcina_Mazei_REF.CDS.732_mRNA and Methanosarcina_Mazei_REF.CDS.238

13. 2,3-bis-(O-phytany)l-sn-glycerol 1-phosphate:NADP+ oxidoreductase
   8 NADPH + 8 H+ + 2,3-Bis-O-(geranylgeranyl)glycerol 1-phosphate → 8 NADP + (2S)-2,3-bis{[(3R,7R,11R)-3,7,11,15-tetramethylhexadecyl]oxy}propyl phosphate  (cytosol)
   Genes: Methanosarcina_Mazei_REF.CDS.732 and Methanosarcina_Mazei_REF.CDS.238_mRNA and Methanosarcina_Mazei_REF.CDS.2801 and Methanosarcina_Mazei_REF.CDS.2801_mRNA and Methanosarcina_Mazei_REF.CDS.732_mRNA and Methanosarcina_Mazei_REF.CDS.238

Genes: Methanosarcina_Mazei_REF.CDS.4075, Methanosarcina_Mazei_REF.CDS.1249_mRNA, Methanosarcina_Mazei_REF.CDS.1249, Methanosarcina_Mazei_REF.CDS.3668_mRNA, Methanosarcina_Mazei_REF.CDS.3668, Methanosarcina_Mazei_REF.CDS.1485, Methanosarcina_Mazei_REF.CDS.1485_mRNA, Methanosarcina_Mazei_REF.CDS.892_mRNA, Methanosarcina_Mazei_REF.CDS.892, Methanosarcina_Mazei_REF.CDS.732, Methanosarcina_Mazei_REF.CDS.238_mRNA, Methanosarcina_Mazei_REF.CDS.2801, Methanosarcina_Mazei_REF.CDS.2801_mRNA, Methanosarcina_Mazei_REF.CDS.732_mRNA, Methanosarcina_Mazei_REF.CDS.238, Methanosarcina_Mazei_REF.CDS.4074

Subsystem: Glycerophospholipid metabolism